One subsystem of output_orthofinder_from_ec042 (PaulineGHG/aucomana), a genome-scale metabolic model of an organism or community that the file does not name: 3 reactions and 4 genes.

- H+ + pyruvate + D-glyceraldehyde 3-phosphate -> 1-deoxy-D-xylulose 5-phosphate + CO2 in the cytosol. 1-deoxyxylulose-5-phosphate synthase, encoded by ECIAI1_0420.
- a [ThiS sulfur-carrier protein] + ATP + H+ -> a carboxy-adenylated-[ThiS sulfur-carrier protein] + diphosphate in the cytosol. adenylyltransferase, encoded by ECIAI1_4207.
- L-cysteine + an [L-cysteine desulfurase]-L-cysteine -> L-alanine + an [L-cysteine desulfurase]-S-sulfanyl-L-cysteine in the cytosol. cysteine desulfurase, encoded by (ECIAI1_1732) or (ECIAI1_2582).

Genes: ECIAI1_0420, ECIAI1_4207, ECIAI1_1732, ECIAI1_2582

Subsystem: thiazole component of thiamine diphosphate biosynthesis II